A KEGG organism pathway
Organism: Parageobacillus thermoglucosidasius DSM 2542 (Prokaryotes > Bacteria > Bacilli > Parageobacillus)
The steps and any description are KEGG's general ones. This genome's genes are matched to them by orthology.

Reaction sequence 1:
(1) Phosphatidylethanolamine => Phosphatidyl-N-methylethanolamine. S-Adenosyl-L-methionine + Phosphatidylethanolamine <=> S-Adenosyl-L-homocysteine + Phosphatidyl-N-methylethanolamine (R02056, EC 2.1.1.17). Catalysed by phosphatidylethanolamine/phosphatidyl-N-methylethanolamine N-methyltransferase: AOT13_10980.
(2) Phosphatidyl-N-methylethanolamine => Phosphatidyl-N-dimethylethanolamine. S-Adenosyl-L-methionine + Phosphatidyl-N-methylethanolamine <=> S-Adenosyl-L-homocysteine + Phosphatidyl-N-dimethylethanolamine (R03424, EC 2.1.1.71). Catalysed by phosphatidylethanolamine/phosphatidyl-N-methylethanolamine N-methyltransferase: AOT13_10980.
(3) Phosphatidyl-N-dimethylethanolamine => Phosphatidylcholine. S-Adenosyl-L-methionine + Phosphatidyl-N-dimethylethanolamine <=> S-Adenosyl-L-homocysteine + Phosphatidylcholine (R01320, EC 2.1.1.71). Catalysed by phosphatidylethanolamine/phosphatidyl-N-methylethanolamine N-methyltransferase: AOT13_10980.

Reaction sequence 2:
(1) Phosphatidate => CDP-diacylglycerol. CTP + Phosphatidate <=> Diphosphate + CDP-diacylglycerol (R01799, EC 2.7.7.41). Catalysed by phosphatidate cytidylyltransferase: AOT13_09255.
(2) CDP-diacylglycerol => Phosphatidylserine. CDP-diacylglycerol + L-Serine <=> CMP + Phosphatidylserine (R01800, EC 2.7.8.8). Catalysed by CDP-diacylglycerol---serine O-phosphatidyltransferase: AOT13_17110.
(3) Phosphatidylserine => Phosphatidylethanolamine. Phosphatidylserine <=> Phosphatidylethanolamine + CO2 (R02055, EC 4.1.1.65). Catalysed by phosphatidylserine decarboxylase: AOT13_17105.

Further reactions:
1,2-Diacyl-sn-glycerol => Phosphatidate. ATP + 1,2-Diacyl-sn-glycerol <=> ADP + Phosphatidate (R02240, EC 2.7.1.107). Catalysed by diacylglycerol kinase (ATP): AOT13_05310.
sn-Glycero-3-phosphocholine => sn-Glycerol 3-phosphate + Choline. sn-Glycero-3-phosphocholine + H2O <=> Choline + sn-Glycerol 3-phosphate (R01030, EC 3.1.4.46). Catalysed by glycerophosphoryl diester phosphodiesterase: AOT13_10490, AOT13_11845, AOT13_16375.
sn-Glycerol 3-phosphate <=> Glycerone phosphate. sn-Glycerol 3-phosphate + NAD+ <=> Glycerone phosphate + NADH + H+ (R00842, EC 1.1.1.94). Catalysed by glycerol-3-phosphate dehydrogenase (NAD(P)+): gpsA (AOT13_15650).
1-Acyl-sn-glycerol 3-phosphate => Phosphatidate. Phosphatidate + CoA <=> 1-Acyl-sn-glycerol 3-phosphate + Acyl-CoA (R02241, EC 2.3.1.51). Catalysed by 1-acyl-sn-glycerol-3-phosphate acyltransferase: AOT13_15705.
Glycerone phosphate => sn-Glycerol 1-phosphate. sn-Glycerol 1-phosphate + NAD+ <=> Glycerone phosphate + NADH + H+ (R05679, EC 1.1.1.261). Catalysed by glycerol-1-phosphate dehydrogenase [NAD(P)+]: AOT13_11505.
Glycerone phosphate => sn-Glycerol 1-phosphate. sn-Glycerol 1-phosphate + NADP+ <=> Glycerone phosphate + NADPH + H+ (R05680, EC 1.1.1.261). Catalysed by glycerol-1-phosphate dehydrogenase [NAD(P)+]: AOT13_11505.
sn-Glycerol 3-phosphate <=> Glycerone phosphate. sn-Glycerol 3-phosphate + NADP+ <=> Glycerone phosphate + NADPH + H+ (R00844, EC 1.1.1.94). Catalysed by glycerol-3-phosphate dehydrogenase (NAD(P)+): gpsA.
sn-Glycerol 3-phosphate <=> Glycerone phosphate. sn-Glycerol 3-phosphate + FAD <=> Glycerone phosphate + FADH2 (R00848, EC 1.1.5.3). Catalysed by glycerol-3-phosphate dehydrogenase: AOT13_15335.
sn-Glycerol 3-phosphate => CDP-glycerol. CTP + sn-Glycerol 3-phosphate <=> Diphosphate + CDP-glycerol (R00856, EC 2.7.7.39). Catalysed by glycerol-3-phosphate cytidylyltransferase: AOT13_01090.
sn-Glycerol 3-phosphate => 1-Acyl-sn-glycerol 3-phosphate. Acyl phosphate + sn-Glycerol 3-phosphate <=> 1-Acyl-sn-glycerol 3-phosphate + Orthophosphate (R12241, EC 2.3.1.275). Catalysed by acyl phosphate:glycerol-3-phosphate acyltransferase: AOT13_12175.
Ethanolamine <=> Acetaldehyde. Ethanolamine <=> Acetaldehyde + Ammonia (R00749, EC 4.3.1.7). Catalysed by ethanolamine ammonia-lyase large subunit: AOT13_14325; ethanolamine ammonia-lyase small subunit: AOT13_14320.
sn-Glycero-3-phosphoethanolamine => Ethanolamine + sn-Glycerol 3-phosphate. sn-Glycero-3-phosphoethanolamine + H2O <=> Ethanolamine + sn-Glycerol 3-phosphate (R01470, EC 3.1.4.46). Catalysed by glycerophosphoryl diester phosphodiesterase: AOT13_10490, AOT13_11845, AOT13_16375.
CDP-diacylglycerol => Phosphatidylglycerophosphate. CDP-diacylglycerol + sn-Glycerol 3-phosphate <=> CMP + Phosphatidylglycerophosphate (R01801, EC 2.7.8.5). Catalysed by CDP-diacylglycerol---glycerol-3-phosphate 3-phosphatidyltransferase: AOT13_09450.
Phosphatidylglycerophosphate => Phosphatidylglycerol. Phosphatidylglycerophosphate + H2O <=> Phosphatidylglycerol + Orthophosphate (R02029, EC 3.1.3.27). Catalysed by phosphatidylglycerophosphatase: AOT13_17095.
Phosphatidylglycerol => Cardiolipin. 2 Phosphatidylglycerol <=> Cardiolipin + Glycerol (R07390, EC 2.7.8.-). Catalysed by cardiolipin synthase A/B: AOT13_03575, AOT13_07410.

Other genes on the map:
AOT13_18545: phospholipase [K01048; EC 3.1.1.5]

This pathway is Glycerophospholipid metabolism - Parageobacillus thermoglucosidasius DSM 2542.
KEGG pathway ptl00564
Class: Metabolism > Lipid metabolism

Modules complete in this genome:
Phosphatidylcholine (PC) biosynthesis, PE => PC (M00091)
Phosphatidylethanolamine (PE) biosynthesis, PA => PS => PE (M00093)
